peptidoglycan biosynthesis II (staphylococci) in an organism or community that the file does not name
Subsystem of Generated from BioCyc Pathway/Genome Database (djinnome/ecol316435-wgscyc), a genome-scale metabolic model of an organism or community that the file does not name. It holds 4 reactions.
The model file names no subsystems; reactions are grouped by the subsystem or pathway that their identifiers have in BiGG, VMH, KEGG or MetaCyc, so a group may be only a fragment of its pathway.

1. MraY transferase (RXN-8975)
   UDP-N-acetyl-alpha-D-muramoyl-L-alanyl-gamma-D-glutamyl-L-lysyl-D-alanyl-D-alanine: C40H62N9O26P2 + di-trans,octa-cis-undecaprenyl phosphate: C55H89O4P ⇌ N-acetylmuramoyl-L-alanyl-gamma-D-glutamyl-L-lysyl- D-alanyl-D-alanine-diphosphoundecaprenol: C86H140N7O21P2 + UMP: C9H11N2O9P  (CCO-CYTOSOL)

2. MurG transferase (RXN-8976)
   N-acetylmuramoyl-L-alanyl-gamma-D-glutamyl-L-lysyl- D-alanyl-D-alanine-diphosphoundecaprenol: C86H140N7O21P2 + UDP-N-acetyl-alpha-D-glucosamine: C17H25N3O17P2 ⇌ H+: H + N-acetylmuramoyl-L-alanyl-D-glutamyl-L-lysyl-D-alanyl-D-alanine-diphosphoundecaprenyl-N-acetylglucosamine: C94H153N8O26P2 + UDP: C9H11N2O12P2  (CCO-CYTOSOL)

3. RXN-11065
   2 a peptidoglycan dimer (S. aureus): C153H250N28O53P2 + 3 H2O: H2O ⇌ H+: H + a peptidoglycan with D,D cross-link (S. aureus): C239H388N52O94P2 + 4 D-alanine: C3H7NO2 + di-trans,octa-cis-undecaprenyl diphosphate: C55H89O7P2  (CCO-CYTOSOL)

4. RXN-11291
   2 N-acetylmuramoyl-L-alanyl-D-isoglutaminyl-L-lysyl-(glycyl)5-D-alanyl-D-alanine-diphosphoundecaprenyl-N-acetylglucosamine: C104H170N14O30P2 ⇌ H+: H + di-trans,octa-cis-undecaprenyl diphosphate: C55H89O7P2 + a peptidoglycan dimer (S. aureus): C153H250N28O53P2  (CCO-CYTOSOL)